One subsystem of Lactobacillus acidophilus strain L-55 (Tjmoutinho/Lactobacillus), a genome-scale metabolic model of Lactobacillus acidophilus: 4 reactions and 4 genes.
The model file names no subsystems; reactions are grouped by the subsystem or pathway that their identifiers have in BiGG, VMH, KEGG or MetaCyc, so a group may be only a fragment of its pathway.

1. L-tyrosine carboxy-lyase (tyramine-forming), EC 4.1.1.25, 4.1.1.28
   H+ + L-Tyrosine → CO2 + Tyramine  (cytosol)
   Genes: 1579__SBML_DOT8SBML_DOT__peg_._663

2. 3,4-Dihydroxy-L-phenylalanine carboxy-lyase, EC 4.1.1.25, 4.1.1.28
   H+ + L-Dopa ⇌ CO2 + Dopamine  (cytosol)
   Genes: 1579__SBML_DOT8SBML_DOT__peg_._663

3. 4-Hydroxyphenylpyruvate:oxygen oxidoreductase (decarboxylating), EC 1.2.3.13
   O2 + 2 p-hydroxyphenylpyruvate ⇌ 2 CO2 + 2 4-Hydroxyphenylacetate  (cytosol)
   Genes: 1579__SBML_DOT8SBML_DOT__peg_._1849

4. 3,4-Dihydroxyphenylethyleneglycol:NAD+ oxidoreductase, EC 1.1.1.1
   NAD + 3,4-Dihydroxyphenylethyleneglycol ⇌ NADH + H+ + 3,4-Dihydroxymandelaldehyde  (cytosol)
   Genes: 1579__SBML_DOT8SBML_DOT__peg_._685 or 1579__SBML_DOT8SBML_DOT__peg_._8

Genes: 1579__SBML_DOT8SBML_DOT__peg_._663, 1579__SBML_DOT8SBML_DOT__peg_._1849, 1579__SBML_DOT8SBML_DOT__peg_._685, 1579__SBML_DOT8SBML_DOT__peg_._8

Subsystem: Tyrosine metabolism